BIFIDOSHUNT2 in an organism or community that the file does not name
Subsystem of filtered-Reactions.tbl (DriesClose/Validation-PaRMMoSaHN), a genome-scale metabolic model of an organism or community that the file does not name. It holds 31 reactions and 21 genes.

1. ATP:acetate phosphotransferase, EC 2.7.2.1
   ATP + Acetate ⇌ ADP + Acetylphosphate  (cytosol)
   Genes: EGBHEG_19490

2. 2-phospho-D-glycerate hydro-lyase (phosphoenolpyruvate-forming), EC 4.2.1.11
   2-Phospho-D-glycerate ⇌ H2O + Phosphoenolpyruvate  (cytosol)
   Genes: EGBHEG_25955

3. ATP:pyruvate 2-O-phosphotransferase, EC 2.7.1.40
   H+ + ADP + Phosphoenolpyruvate → Pyruvate + ATP  (cytosol)
   Genes: EGBHEG_06850 or EGBHEG_25260

4. (S)-Lactate:NAD+ oxidoreductase, EC 1.1.1.27
   NAD + L-Lactate ⇌ H+ + Pyruvate + NADH  (cytosol)
   Genes: EGBHEG_05185 or EGBHEG_11055 or EGBHEG_18560

5. GTP:pyruvate 2-O-phosphotransferase, EC 2.7.1.40
   H+ + Phosphoenolpyruvate + GDP → Pyruvate + GTP  (cytosol)
   Genes: EGBHEG_06850 or EGBHEG_25260

6. CTP:pyruvate 2-O-phosphotransferase, EC 2.7.1.40
   H+ + Phosphoenolpyruvate + CDP → Pyruvate + CTP  (cytosol)
   Genes: EGBHEG_06850 or EGBHEG_25260

7. UTP:pyruvate 2-O-phosphotransferase, EC 2.7.1.40
   H+ + UDP + Phosphoenolpyruvate → Pyruvate + UTP  (cytosol)
   Genes: EGBHEG_06850 or EGBHEG_25260

8. ITP:pyruvate 2-O-phosphotransferase, EC 2.7.1.40
   H+ + Phosphoenolpyruvate + IDP → Pyruvate + ITP  (cytosol)
   Genes: EGBHEG_06850 or EGBHEG_25260

9. dATP:pyruvate 2-O-phosphotransferase, EC 2.7.1.40
   H+ + Phosphoenolpyruvate + dADP → Pyruvate + dATP  (cytosol)
   Genes: EGBHEG_06850 or EGBHEG_25260

10. dGTP:pyruvate 2-O-phosphotransferase, EC 2.7.1.40
   H+ + Phosphoenolpyruvate + dGDP → Pyruvate + dGTP  (cytosol)
   Genes: EGBHEG_06850 or EGBHEG_25260

11. NTP:pyruvate O2-phosphotransferase, EC 2.7.1.40
   H+ + Phosphoenolpyruvate + NDP → Pyruvate + NTP  (cytosol)
   Genes: EGBHEG_06850 or EGBHEG_25260

12. D-glucose-6-phosphate aldose-ketose-isomerase, EC 5.3.1.9
   D-glucose-6-phosphate ⇌ D-fructose-6-phosphate  (cytosol)
   Genes: EGBHEG_08375 or EGBHEG_23370

13. D-Fructose 6-phosphate:D-glyceraldehyde-3-phosphate glycolaldehyde transferase, EC 2.2.1.1
   D-fructose-6-phosphate + Glyceraldehyde3-phosphate ⇌ D-Xylulose5-phosphate + D-Erythrose4-phosphate  (cytosol)
   Genes: EGBHEG_03105 or EGBHEG_07880 or EGBHEG_07930 or EGBHEG_09055

14. Sedoheptulose-7-phosphate:D-glyceraldehyde-3-phosphate glycolaldehyde transferase, EC 2.2.1.1
   Glyceraldehyde3-phosphate + Sedoheptulose7-phosphate ⇌ ribose-5-phosphate + D-Xylulose5-phosphate  (cytosol)
   Genes: EGBHEG_03105 or EGBHEG_07880 or EGBHEG_07930 or EGBHEG_09055

15. sedoheptulose-7-phosphate:D-glyceraldehyde-3-phosphate glycolaldehydetransferase, EC 2.2.1.1
   ribose-5-phosphate + Aminofructose 6-phosphate ⇌ Sedoheptulose7-phosphate + Iminoerythrose 4-phosphate  (cytosol)
   Genes: EGBHEG_03105 or EGBHEG_07880 or EGBHEG_07930 or EGBHEG_09055

16. sedoheptulose-7-phosphate:D-glyceraldehyde-3-phosphate glyceronetransferase, EC 2.2.1.2
   Glyceraldehyde3-phosphate + Sedoheptulose7-phosphate ⇌ D-fructose-6-phosphate + D-Erythrose4-phosphate  (cytosol)
   Genes: EGBHEG_03100 or EGBHEG_07875 or EGBHEG_07925 or EGBHEG_09050

17. beta-D-Glucose 6-phosphate ketol-isomerase, EC 5.3.1.9
   beta-D-Glucose 6-phosphate ⇌ D-fructose-6-phosphate  (cytosol)
   Genes: EGBHEG_08375 or EGBHEG_23370

18. beta-D-Fructose 6-phosphate:D-glyceraldehyde-3-phosphate glycolaldehyde transferase, EC 2.2.1.1
   Glyceraldehyde3-phosphate + 6-O-phosphonato-beta-D-fructofuranose ⇌ D-Xylulose5-phosphate + D-Erythrose4-phosphate  (cytosol)
   Genes: EGBHEG_03105 or EGBHEG_07880 or EGBHEG_07930 or EGBHEG_09055

19. D-xylulose-5-phosphate:thiamin diphosphate glycolaldehydetransferase, EC 2.2.1.1
   TPP + D-Xylulose5-phosphate ⇌ Glyceraldehyde3-phosphate + 2-(1,2-Dihydroxyethyl)-TPP  (cytosol)
   Genes: EGBHEG_03105 or EGBHEG_07880 or EGBHEG_07930 or EGBHEG_09055

20. D-Glyceraldehyde-3-phosphate:NAD+ oxidoreductase(phosphorylating), EC 1.2.1.12
   Phosphate + NAD + Glyceraldehyde3-phosphate ⇌ H+ + NADH + 1,3-Bisphospho-D-glycerate  (cytosol)
   Genes: EGBHEG_25930

21. ATP:3-phospho-D-glycerate 1-phosphotransferase, EC 2.7.2.3
   ATP + 3-Phosphoglycerate ⇌ ADP + 1,3-Bisphospho-D-glycerate  (cytosol)
   Genes: EGBHEG_25935

22. Sedoheptulose-7-phosphate:D-glyceraldehyde-3-phosphate glycolaldehyde transferase, EC 2.2.1.1
   Glyceraldehyde3-phosphate + Sedoheptulose7-phosphate ⇌ D-Xylulose5-phosphate + alpha-D-Ribose 5-phosphate  (cytosol)
   Genes: EGBHEG_03105 or EGBHEG_07880 or EGBHEG_07930 or EGBHEG_09055

23. sedoheptulose-7-phosphate:D-glyceraldehyde-3-phosphate glycolaldehydetransferase, EC 2.2.1.1
   Aminofructose 6-phosphate + alpha-D-Ribose 5-phosphate ⇌ Sedoheptulose7-phosphate + Iminoerythrose 4-phosphate  (cytosol)
   Genes: EGBHEG_03105 or EGBHEG_07880 or EGBHEG_07930 or EGBHEG_09055

24. D-Sedoheptulose-7-phosphate:thiamin diphosphate glycolaldehydetransferase, EC 2.2.1.1
   TPP + Sedoheptulose7-phosphate ⇌ ribose-5-phosphate + 2-(1,2-Dihydroxyethyl)-TPP  (cytosol)
   Genes: EGBHEG_03105 or EGBHEG_07880 or EGBHEG_07930 or EGBHEG_09055

25. D-Sedoheptulose-7-phosphate:thiamin diphosphate glycolaldehydetransferase, EC 2.2.1.1
   TPP + Sedoheptulose7-phosphate ⇌ 2-(1,2-Dihydroxyethyl)-TPP + alpha-D-Ribose 5-phosphate  (cytosol)
   Genes: EGBHEG_03105 or EGBHEG_07880 or EGBHEG_07930 or EGBHEG_09055

26. 2,3-bisphospho-D-glycerate 2-phosphohydrolase, EC 5.4.2.11, 3.1.3.13
   H2O + DPG → Phosphate + 2 H+ + 3-Phosphoglycerate  (cytosol)
   Genes: EGBHEG_00010

27. 2-Phospho-D-glycerate 2,3-phosphomutase, EC 5.4.2.12
   2-Phospho-D-glycerate ⇌ 3-Phosphoglycerate  (cytosol)
   Genes: EGBHEG_00010 or EGBHEG_25945

28. alpha-D-Glucose 6-phosphate ketol-isomerase, EC 5.3.1.9
   D-glucose-6-phosphate ⇌ beta-D-Glucose 6-phosphate  (cytosol)
   Genes: EGBHEG_08375 or EGBHEG_23370

29. 3-Mercaptolactate:NAD+ oxidoreductase, EC 1.1.1.27
   NAD + 3-Mercaptolactate ⇌ H+ + NADH + Mercaptopyruvate  (cytosol)
   Genes: EGBHEG_05185 or EGBHEG_11055 or EGBHEG_18560

30. 3-Phospho-D-erythronate hydro-lyase, EC 4.2.1.11
   3-Phospho-D-erythronate ⇌ H2O + Phosphoenol-4-deoxy-3-tetrulosonate  (cytosol)
   Genes: EGBHEG_25955

31. alpha-D-Glucose 6-phosphate ketol-isomerase, EC 5.3.1.9
   6-O-phosphonato-alpha-D-glucopyranose ⇌ 6-O-phosphonato-beta-D-fructofuranose  (cytosol)
   Genes: EGBHEG_08375 or EGBHEG_23370